AGORA2 Salmonella enterica subsp enterica serovar Bareilly str 07 0873: Nucleotide sugar metabolism
Organism: Salmonella enterica subsp enterica serovar Bareilly str 07 0873
6 reactions and 11 genes.

1. GTP:alpha-D-glucose-1-phosphate guanylyltransferase
   D-Glucose 1-phosphate + GTP + H+ -> GDP-glucose + Diphosphate  (cytosol)
   Genes: L091_RS0116440 or WP_000011573.1

2. CDP-3,6-dideoxy-D-glucose 2-epimerase
   CDP-3,6-dideoxy-D-glucose <-> CDP-3,6-dideoxy-D-mannose  (cytosol)
   Genes: L091_RS0116190 or WP_000866676.1

3. ADP:glucose-1-phosphate adenylyltransferase
   ADP + D-Glucose 1-phosphate + H+ <-> ADP alpha-D-glucoside(2-) + phosphate  (cytosol)
   Genes: WP_001092258.1

4. Glucose-1-Phosphate Thymidylyltransferase, EC 2.7.7.24
   dTTP + D-Glucose 1-phosphate + H+ -> dTDP-glucose(2-) + Diphosphate  (cytosol)
   Genes: L091_RS0116175 or WP_000676077.1
   MetaNetX MNXR69063

5. DTDPglucose 4, 6-Dehydratase, EC 4.2.1.46
   dTDP-glucose(2-) -> dTDP-4-dehydro-6-deoxy-alpha-D-glucose(2-) + H2O  (cytosol)
   Genes: WP_000822147.1 or L091_RS0116180
   MetaNetX MNXR5009

6. ATP:D-ribose-5-phosphate 1-phosphotransferase
   ATP + alpha-D-Ribose 5-phosphate <-> ADP + H+ + D-Ribose 1,5-bisphosphate  (cytosol)
   Genes: WP_000068097.1 or L091_RS0114110

Genes: L091_RS0116440, WP_000011573.1, L091_RS0116190, WP_000866676.1, WP_001092258.1, L091_RS0116175, WP_000676077.1, WP_000068097.1, L091_RS0114110, WP_000822147.1, L091_RS0116180